NAD Metabolism in an organism or community that the file does not name
Subsystem of GCF_902374605.1 (pascalaldo/bigg_models_data), a genome-scale metabolic model of an organism or community that the file does not name. It holds 3 reactions and 5 genes.
The model file names no subsystems; reactions are grouped by the subsystem or pathway that their identifiers have in BiGG, VMH, KEGG or MetaCyc, so a group may be only a fragment of its pathway.

reaction | equation | compartment | EC | gene rule | PMID
Deamino-NAD+ nucleotidohydrolase | Deamino-NAD+ + H2O => AMP + 2 H+ + Nicotinate D-ribonucleotide | cytosol | 3.6.1.22, 3.6.1.9 | CLOINNGCF_902374605_14680 | -
Nicotinate-mononucleotide adenylyltransferase | ATP + Deamino-NAD+ + L-Glutamine + H2O => AMP + L-Glutamate + H+ + NAD+ + Diphosphate | cytosol | 6.3.5.1 | CLOINNGCF_902374605_19210 or CLOINNGCF_902374605_19440 | -
Purine nucleoside phosphorylase | Phosphate + N Ribosylnicotinamide <=> H+ + Nicotinamide + Alpha-D-Ribose 1-phosphate | cytosol | 2.4.2.1 | CLOINNGCF_902374605_11365 or CLOINNGCF_902374605_20800 | -

Genes: CLOINNGCF_902374605_14680, CLOINNGCF_902374605_19210, CLOINNGCF_902374605_19440, CLOINNGCF_902374605_11365, CLOINNGCF_902374605_20800